# Biosynthesis of cofactors - Natrarchaeobaculum aegyptiacum
KEGG pathway naj01240
Organism: Natrarchaeobaculum aegyptiacum (Prokaryotes > Archaea > Methanobacteriota > Natrarchaeobaculum)
Genes are placed on KEGG's reference pathway by orthology. The organism may not use every step.
Class: Pathway map

Coenzyme A biosynthesis, archaea, 2-oxoisovalerate => 4-phosphopantoate => CoA (module M00914, complete in this genome)
(1) 3-Methyl-2-oxobutanoic acid => 2-Dehydropantoate. 5,10-Methylenetetrahydrofolate + 3-Methyl-2-oxobutanoic acid + H2O <=> Tetrahydrofolate + 2-Dehydropantoate (R01226, EC 2.1.2.11). Catalysed by 3-methyl-2-oxobutanoate hydroxymethyltransferase: B1756_04490.
(2) 2-Dehydropantoate => (R)-Pantoate. (R)-Pantoate + NADP+ <=> 2-Dehydropantoate + NADPH + H+ (R02472, EC 1.1.1.169). Catalysed by 2-dehydropantoate 2-reductase: B1756_08535, B1756_14900.
(3) (R)-Pantoate => (R)-4-Phosphopantoate. ATP + (R)-Pantoate <=> ADP + (R)-4-Phosphopantoate (R09378, EC 2.7.1.169). Catalysed by pantoate kinase: B1756_12350.
(4) (R)-4-Phosphopantoate => D-4'-Phosphopantothenate. ATP + (R)-4-Phosphopantoate + beta-Alanine <=> AMP + Diphosphate + D-4'-Phosphopantothenate (R09379, EC 6.3.2.36). Catalysed by 4-phosphopantoate---beta-alanine ligase: B1756_12365.
(5) D-4'-Phosphopantothenate => (R)-4'-Phosphopantothenoyl-L-cysteine. CTP + D-4'-Phosphopantothenate + L-Cysteine <=> CMP + Diphosphate + (R)-4'-Phosphopantothenoyl-L-cysteine (R04231, EC 6.3.2.5). Catalysed by phosphopantothenoylcysteine decarboxylase / phosphopantothenate---cysteine ligase: B1756_02120.
(6) (R)-4'-Phosphopantothenoyl-L-cysteine => Pantetheine 4'-phosphate. (R)-4'-Phosphopantothenoyl-L-cysteine <=> Pantetheine 4'-phosphate + CO2 (R03269, EC 4.1.1.36). Catalysed by phosphopantothenoylcysteine decarboxylase / phosphopantothenate---cysteine ligase: B1756_02120.
(7) Pantetheine 4'-phosphate => Dephospho-CoA. ATP + Pantetheine 4'-phosphate <=> Diphosphate + Dephospho-CoA (R03035, EC 2.7.7.3). Catalysed by pantetheine-phosphate adenylyltransferase: B1756_01165, B1756_15325.
(8) Dephospho-CoA => CoA. GTP + Dephospho-CoA <=> GDP + CoA (R12608, EC 2.7.1.237). Catalysed by GTP-dependent dephospho-CoA kinase: B1756_04160.

F420 biosynthesis, archaea (module M00378, complete in this genome)
(1) 5-Amino-6-(1-D-ribitylamino)uracil => 5-Amino-5-(4-hydroxybenzyl)-6-(D-ribitylimino)-5,6-dihydrouracil. 5-Amino-6-(1-D-ribitylamino)uracil + L-Tyrosine + S-Adenosyl-L-methionine <=> 5-Amino-5-(4-hydroxybenzyl)-6-(D-ribitylimino)-5,6-dihydrouracil + Iminoglycine + L-Methionine + 5'-Deoxyadenosine (R12161, EC 2.5.1.147). Catalysed by 5-amino-6-(D-ribitylamino)uracil---L-tyrosine 4-hydroxyphenyl transferase: B1756_06090.
(2) 5-Amino-5-(4-hydroxybenzyl)-6-(D-ribitylimino)-5,6-dihydrouracil => 7,8-Didemethyl-8-hydroxy-5-deazariboflavin. 5-Amino-5-(4-hydroxybenzyl)-6-(D-ribitylimino)-5,6-dihydrouracil + S-Adenosyl-L-methionine <=> 7,8-Didemethyl-8-hydroxy-5-deazariboflavin + Ammonia + L-Methionine + 5'-Deoxyadenosine (R12162, EC 4.3.1.32). Catalysed by 7,8-didemethyl-8-hydroxy-5-deazariboflavin synthase: B1756_10645.
(3) New starting compound: (2S)-2-Phospholactate => (2S)-Lactyl-2-diphospho-5'-guanosine. (2S)-2-Phospholactate + GTP <=> (2S)-Lactyl-2-diphospho-5'-guanosine + Diphosphate (R09397, EC 2.7.7.68). Catalysed by 2-phospho-L-lactate/phosphoenolpyruvate guanylyltransferase: B1756_17595.
(4) (2S)-Lactyl-2-diphospho-5'-guanosine + 7,8-Didemethyl-8-hydroxy-5-deazariboflavin => Coenzyme F420-0. 7,8-Didemethyl-8-hydroxy-5-deazariboflavin + (2S)-Lactyl-2-diphospho-5'-guanosine <=> Coenzyme F420-0 + GMP (R09398, EC 2.7.8.28). Catalysed by LPPG:FO 2-phospho-L-lactate transferase: B1756_01600.
(5) Coenzyme F420-0 => Coenzyme F420-1. Coenzyme F420-0 + GTP + L-Glutamate <=> Coenzyme F420-1 + GDP + Orthophosphate (R09399, EC 6.3.2.31). Catalysed by coenzyme F420-0:L-glutamate ligase / coenzyme F420-1:gamma-L-glutamate ligase: B1756_04335.
(6) Coenzyme F420-1 => Coenzyme F420. Coenzyme F420-1 + GTP + L-Glutamate <=> Coenzyme F420 + GDP + Orthophosphate (R09400, EC 6.3.2.34). Catalysed by coenzyme F420-0:L-glutamate ligase / coenzyme F420-1:gamma-L-glutamate ligase: B1756_04335.

Pyrimidine ribonucleotide biosynthesis, UMP => UDP/UTP,CDP/CTP (module M00052, complete in this genome)
(1) UMP <=> UDP. ATP + UMP <=> ADP + UDP (R00158, EC 2.7.4.22). Catalysed by uridylate kinase: B1756_09140.
(2) UDP <=> UTP. ATP + UDP <=> ADP + UTP (R00156, EC 2.7.4.6). Catalysed by nucleoside-diphosphate kinase: B1756_14820.
(3) UTP => CTP. ATP + UTP + Ammonia <=> ADP + Orthophosphate + CTP (R00571, EC 6.3.4.2). Catalysed by CTP synthase: B1756_05470. Alternatively: ATP + UTP + L-Glutamine + H2O <=> ADP + Orthophosphate + CTP + L-Glutamate (R00573, EC 6.3.4.2). Catalysed by CTP synthase: B1756_05470.
(4) CTP <=> CDP. ATP + CDP <=> ADP + CTP (R00570, EC 2.7.4.6). Catalysed by nucleoside-diphosphate kinase: B1756_14820.

Molybdenum cofactor biosynthesis, GTP => molybdenum cofactor (module M00880, complete in this genome)
(1) GTP => (8S)-3',8-Cyclo-7,8-dihydroguanosine 5'-triphosphate. GTP + S-Adenosyl-L-methionine + Reduced acceptor <=> (8S)-3',8-Cyclo-7,8-dihydroguanosine 5'-triphosphate + 5'-Deoxyadenosine + L-Methionine + Acceptor (R09394, EC 4.1.99.22). Catalysed by GTP 3',8-cyclase: B1756_03140.
(2) (8S)-3',8-Cyclo-7,8-dihydroguanosine 5'-triphosphate => Precursor Z. (8S)-3',8-Cyclo-7,8-dihydroguanosine 5'-triphosphate + H2O <=> Precursor Z + Diphosphate (R11372, EC 4.6.1.17). Catalysed by cyclic pyranopterin monophosphate synthase: B1756_01265.
(3) Precursor Z => Molybdopterin. Precursor Z + 2 Thiocarboxy-[sulfur-carrier protein] <=> Molybdopterin + 2 Sulfur-carrier protein (R09395, EC 2.8.1.12). Catalysed by molybdopterin synthase catalytic subunit: B1756_09150.
(4) Molybdopterin => Adenylated molybdopterin. ATP + Molybdopterin <=> Diphosphate + Adenylated molybdopterin (R09726, EC 2.7.7.75). Catalysed by molybdopterin adenylyltransferase: B1756_04890.
(5) Adenylated molybdopterin => Molybdoenzyme molybdenum cofactor. Adenylated molybdopterin + Molybdate <=> Molybdoenzyme molybdenum cofactor + AMP + H2O (R09735, EC 2.10.1.1). Catalysed by molybdopterin molybdotransferase: B1756_12235, B1756_12265.

Biotin biosynthesis, BioU pathway, pimeloyl-ACP/CoA => biotin (module M00950, complete in this genome)
(1) Pimeloyl-[acyl-carrier protein] => 8-Amino-7-oxononanoate. Pimeloyl-[acyl-carrier protein] + L-Alanine <=> 8-Amino-7-oxononanoate + Acyl-carrier protein + CO2 (R10124, EC 2.3.1.47). Catalysed by 8-amino-7-oxononanoate synthase: B1756_14335.
(2) New starting compound: Pimeloyl-CoA => 8-Amino-7-oxononanoate. Pimeloyl-CoA + L-Alanine <=> 8-Amino-7-oxononanoate + CoA + CO2 (R03210, EC 2.3.1.47). Catalysed by 8-amino-7-oxononanoate synthase: B1756_14335.
(3) 8-Amino-7-oxononanoate => 8-Amino-7-(carboxyamino)nonanoate. 8-Amino-7-oxononanoate + Protein lysine + CO2 <=> 8-Amino-7-(carboxyamino)nonanoate + [Protein]-(S)-2-amino-6-oxohexanoate (R12935, EC 2.6.1.121). Catalysed by 8-amino-7-oxononanoate carboxylating dehydrogenase: B1756_14330.
(4) 8-Amino-7-(carboxyamino)nonanoate => Dethiobiotin. 8-Amino-7-(carboxyamino)nonanoate + ATP <=> Dethiobiotin + ADP + Orthophosphate (R12934, EC 6.3.3.3). Catalysed by dethiobiotin synthetase: B1756_14340.
(5) Dethiobiotin => Biotin. Dethiobiotin + Sulfur donor + 2 S-Adenosyl-L-methionine + 2 e- + 2 H+ <=> Biotin + 2 L-Methionine + 2 5'-Deoxyadenosine (R01078, EC 2.8.1.6). Catalysed by biotin synthase: B1756_14325.

Thiamine biosynthesis, archaea, AIR (+ NAD+) => TMP/TPP (module M00896, complete in this genome)
(1) Glycine + NAD+ => ADP-5-ethyl-4-methylthiazole-2-carboxylate. NAD+ + Glycine + Hydrogen sulfide <=> Nicotinamide + ADP-5-ethyl-4-methylthiazole-2-carboxylate + 3 H2O (R12026, EC 2.4.2.59). Catalysed by sulfide-dependent adenosine diphosphate thiazole synthase: B1756_03455.
(2) ADP-5-ethyl-4-methylthiazole-2-carboxylate => 2-(2-Carboxy-4-methylthiazol-5-yl)ethyl phosphate. Reaction R10711. No gene is listed for this step.
(3) New starting compound: Aminoimidazole ribotide => 4-Amino-2-methyl-5-(phosphooxymethyl)pyrimidine. Aminoimidazole ribotide + S-Adenosyl-L-methionine <=> 4-Amino-2-methyl-5-(phosphooxymethyl)pyrimidine + 5'-Deoxyadenosine + L-Methionine + Formate + CO (R03472, EC 4.1.99.17). Catalysed by phosphomethylpyrimidine synthase: B1756_06585.
(4) 4-Amino-2-methyl-5-(phosphooxymethyl)pyrimidine => 4-Amino-5-hydroxymethyl-2-methylpyrimidine diphosphate. ATP + 4-Amino-2-methyl-5-(phosphooxymethyl)pyrimidine <=> ADP + 4-Amino-5-hydroxymethyl-2-methylpyrimidine diphosphate (R04509, EC 2.7.4.7). Catalysed by hydroxymethylpyrimidine kinase / phosphomethylpyrimidine kinase / thiamine-phosphate diphosphorylase: B1756_10205.
(5) 4-Amino-5-hydroxymethyl-2-methylpyrimidine diphosphate + 2-(2-Carboxy-4-methylthiazol-5-yl)ethyl phosphate => Thiamin monophosphate. 4-Amino-5-hydroxymethyl-2-methylpyrimidine diphosphate + 2-(2-Carboxy-4-methylthiazol-5-yl)ethyl phosphate <=> Thiamin monophosphate + Diphosphate + CO2 (R10712, EC 2.5.1.3). Catalysed by thiamine-phosphate pyrophosphorylase: B1756_07720; hydroxymethylpyrimidine kinase / phosphomethylpyrimidine kinase / thiamine-phosphate diphosphorylase: B1756_10205.
(6) Thiamin monophosphate => Thiamin diphosphate. ATP + Thiamin monophosphate <=> ADP + Thiamin diphosphate (R00617, EC 2.7.4.16). Catalysed by thiamine-monophosphate kinase: B1756_09165.

Adenine ribonucleotide biosynthesis, IMP => ADP,ATP (module M00049, complete in this genome)
(1) IMP => N6-(1,2-Dicarboxyethyl)-AMP. GTP + IMP + L-Aspartate <=> GDP + Orthophosphate + N6-(1,2-Dicarboxyethyl)-AMP (R01135, EC 6.3.4.4). Catalysed by adenylosuccinate synthase: B1756_16120.
(2) N6-(1,2-Dicarboxyethyl)-AMP => AMP. N6-(1,2-Dicarboxyethyl)-AMP <=> Fumarate + AMP (R01083, EC 4.3.2.2). Catalysed by adenylosuccinate lyase: B1756_13480.
(3) AMP => ADP. ATP + AMP <=> 2 ADP (R00127, EC 2.7.4.3). Catalysed by adenylate kinase: B1756_00760; adenylate kinase: B1756_14765.
(4) ADP => ATP. ATP + NDP <=> ADP + Nucleoside triphosphate (R00331, EC 2.7.4.6). Catalysed by nucleoside-diphosphate kinase: B1756_14820.

C1-unit interconversion, prokaryotes (module M00140, complete in this genome)
(1) Tetrahydrofolate => 5,10-Methylenetetrahydrofolate. 5,10-Methylenetetrahydrofolate + Glycine + H2O <=> Tetrahydrofolate + L-Serine (R00945, EC 2.1.2.1). Catalysed by glycine hydroxymethyltransferase: B1756_03545.
(2) 5,10-Methylenetetrahydrofolate <=> 5,10-Methenyltetrahydrofolate. 5,10-Methylenetetrahydrofolate + NADP+ <=> 5,10-Methenyltetrahydrofolate + NADPH (R01220, EC 1.5.1.5). Catalysed by methylenetetrahydrofolate dehydrogenase (NADP+) / methenyltetrahydrofolate cyclohydrolase: B1756_03910, B1756_16690.
(3) 5,10-Methenyltetrahydrofolate <=> 10-Formyltetrahydrofolate. 5,10-Methenyltetrahydrofolate + H2O <=> 10-Formyltetrahydrofolate + H+ (R01655, EC 3.5.4.9). Catalysed by methylenetetrahydrofolate dehydrogenase (NADP+) / methenyltetrahydrofolate cyclohydrolase: B1756_03910, B1756_16690.
(4) 10-Formyltetrahydrofolate => Tetrahydrofolate. Tetrahydrofolate + Formate + ATP <=> ADP + Orthophosphate + 10-Formyltetrahydrofolate (R00943, EC 6.3.4.3). Catalysed by formate--tetrahydrofolate ligase: B1756_16640.

Cobalamin biosynthesis, anaerobic, uroporphyrinogen III => sirohydrochlorin => cobyrinate a,c-diamide (module M00924, partly present)
(1) Uroporphyrinogen III => Precorrin 2. 2 S-Adenosyl-L-methionine + Uroporphyrinogen III <=> 2 S-Adenosyl-L-homocysteine + Precorrin 2 (R03194, EC 2.1.1.107). Catalysed by uroporphyrin-III C-methyltransferase: B1756_08570.
(2) Precorrin 2 => Sirohydrochlorin. Precorrin 2 + NAD+ <=> Sirohydrochlorin + NADH + H+ (R03947, EC 1.3.1.76). Catalysed by precorrin-2 dehydrogenase: B1756_11835.
(3) Sirohydrochlorin => Cobalt-sirohydrochlorin. Sirohydrochlorin + Cobalt ion <=> Cobalt-sirohydrochlorin + 2 H+ (R05807, EC 4.99.1.3). Catalysed by sirohydrochlorin cobaltochelatase: B1756_11735, B1756_16140.
(4) Cobalt-sirohydrochlorin => Cobalt-factor III. Cobalt-sirohydrochlorin + S-Adenosyl-L-methionine <=> Cobalt-factor III + S-Adenosyl-L-homocysteine (R05808, EC 2.1.1.151). Catalysed by precorrin-2/cobalt-factor-2 C20-methyltransferase: B1756_02435.
(5) Cobalt-factor III => Cobalt-precorrin 4. S-Adenosyl-L-methionine + Cobalt-factor III + Reduced acceptor <=> S-Adenosyl-L-homocysteine + Cobalt-precorrin 4 + Acceptor (R11580, EC 2.1.1.272). Catalysed by precorrin-3B C17-methyltransferase / cobalt-factor III methyltransferase: B1756_11715, B1756_11720.
(6) Cobalt-precorrin 4 => Cobalt-precorrin 5A. Cobalt-precorrin 4 + S-Adenosyl-L-methionine <=> Cobalt-precorrin 5A + S-Adenosyl-L-homocysteine (R05810, EC 2.1.1.271). Catalysed by precorrin-4/cobalt-precorrin-4 C11-methyltransferase: B1756_02430.
(7) Cobalt-precorrin 5A => Cobalt-precorrin 5B. Cobalt-precorrin 5A + H2O <=> Cobalt-precorrin 5B + Acetaldehyde (R07772, EC 3.7.1.12). Catalysed by cobalt-precorrin 5A hydrolase: B1756_11710.
(8) Cobalt-precorrin 5B => Cobalt-precorrin 6. Reaction R07773. No gene is listed for this step.
(9) Cobalt-precorrin 6 => Cobalt-dihydro-precorrin 6. Reaction R05812. No gene is listed for this step.
(10) Cobalt-dihydro-precorrin 6 => Cobalt-precorrin 7. Cobalt-dihydro-precorrin 6 + S-Adenosyl-L-methionine <=> Cobalt-precorrin 7 + S-Adenosyl-L-homocysteine + CO2 (R07774, EC 2.1.1.196). Catalysed by cobalt-precorrin-6B (C15)-methyltransferase: B1756_02440.
(11) Cobalt-precorrin 7 => Cobalt-precorrin 8. Cobalt-precorrin 7 + S-Adenosyl-L-methionine <=> Cobalt-precorrin 8 + S-Adenosyl-L-homocysteine (R07775, EC 2.1.1.289). Catalysed by cobalt-precorrin-7 (C5)-methyltransferase: B1756_17785.
(12) Cobalt-precorrin 8 <=> Cobyrinate (R05814, EC 5.4.99.60). Catalysed by precorrin-8X/cobalt-precorrin-8 methylmutase: B1756_17780.
(13) Cobyrinate => Cob(II)yrinate a,c diamide. Cobyrinate + 2 L-Glutamine + 2 ATP + 2 H2O <=> Cob(II)yrinate a,c diamide + 2 L-Glutamate + 2 ADP + 2 Orthophosphate (R05815, EC 6.3.5.11). Catalysed by cobyrinic acid a,c-diamide synthase: B1756_02460.

Heme biosynthesis, plants and bacteria, glutamate => heme (module M00121, partly present)
(1) L-Glutamate => L-Glutamyl-tRNA(Glu). tRNA(Glu) + L-Glutamate + ATP <=> L-Glutamyl-tRNA(Glu) + Diphosphate + AMP (R05578, EC 6.1.1.17). Catalysed by glutamyl-tRNA synthetase: B1756_02505.
(2) L-Glutamyl-tRNA(Glu) => (S)-4-Amino-5-oxopentanoate. L-Glutamyl-tRNA(Glu) + NADPH + H+ <=> (S)-4-Amino-5-oxopentanoate + tRNA(Glu) + NADP+ (R04109, EC 1.2.1.70). Catalysed by glutamyl-tRNA reductase: B1756_11830.
(3) (S)-4-Amino-5-oxopentanoate => 5-Aminolevulinate. 5-Aminolevulinate <=> (S)-4-Amino-5-oxopentanoate (R02272, EC 5.4.3.8). Catalysed by glutamate-1-semialdehyde 2,1-aminomutase: B1756_08585.
(4) 5-Aminolevulinate => Porphobilinogen. 2 5-Aminolevulinate <=> Porphobilinogen + 2 H2O (R00036, EC 4.2.1.24). Catalysed by porphobilinogen synthase: B1756_07480.
(5) Porphobilinogen => Hydroxymethylbilane. 4 Porphobilinogen + H2O <=> Hydroxymethylbilane + 4 Ammonia (R00084, EC 2.5.1.61). Catalysed by hydroxymethylbilane synthase: B1756_08575.
(6) Hydroxymethylbilane => Uroporphyrinogen III. Hydroxymethylbilane <=> Uroporphyrinogen III + H2O (R03165, EC 4.2.1.75). Catalysed by uroporphyrinogen-III synthase: B1756_08565.
(7) Uroporphyrinogen III => Coproporphyrinogen III. Uroporphyrinogen III <=> Coproporphyrinogen III + 4 CO2 (R03197, EC 4.1.1.37). Catalysed by uroporphyrinogen decarboxylase: B1756_15220.
(8) Coproporphyrinogen III => Protoporphyrinogen IX. Reaction R03220 or R06895. No gene is listed for this step.
(9) Protoporphyrinogen IX => Protoporphyrin. Protoporphyrinogen IX + 3 Oxygen <=> Protoporphyrin + 3 Hydrogen peroxide (R03222, EC 1.3.3.4). Catalysed by protoporphyrinogen/coproporphyrinogen III oxidase: B1756_15210. Alternatively: Protoporphyrinogen IX + 3 Quinone <=> Protoporphyrin + 3 Hydroquinone (R09489, EC 1.3.5.3). Catalysed by menaquinone-dependent protoporphyrinogen oxidase: B1756_04455.
(10) Protoporphyrin => Heme. Protoporphyrin + Fe2+ <=> Heme + 2 H+ (R00310, EC 4.98.1.1). Catalysed by protoporphyrin/coproporphyrin ferrochelatase: B1756_15215.

Heme biosynthesis, bacteria, glutamyl-tRNA => coproporphyrin III => heme (module M00926, partly present)
(1) L-Glutamyl-tRNA(Glu) => (S)-4-Amino-5-oxopentanoate. Reaction R04109 (B1756_11830), as in step 2 of module M00121.
(2) (S)-4-Amino-5-oxopentanoate => 5-Aminolevulinate. Reaction R02272 (B1756_08585), as in step 3 of module M00121.
(3) 5-Aminolevulinate => Porphobilinogen. Reaction R00036 (B1756_07480), as in step 4 of module M00121.
(4) Porphobilinogen => Hydroxymethylbilane. Reaction R00084 (B1756_08575), as in step 5 of module M00121.
(5) Hydroxymethylbilane => Uroporphyrinogen III. Reaction R03165 (B1756_08565), as in step 6 of module M00121.
(6) Uroporphyrinogen III => Coproporphyrinogen III. Reaction R03197 (B1756_15220), as in step 7 of module M00121.
(7) Coproporphyrinogen III => Coproporphyrin III. Coproporphyrinogen III + 3 Oxygen <=> Coproporphyrin III + 3 Hydrogen peroxide (R04178, EC 1.3.3.15). Catalysed by protoporphyrinogen/coproporphyrinogen III oxidase: B1756_15210.
(8) Coproporphyrin III => Fe-coproporphyrin III. Fe-coproporphyrin III + 2 H+ <=> Coproporphyrin III + Fe2+ (R11329, EC 4.99.1.9). Catalysed by protoporphyrin/coproporphyrin ferrochelatase: B1756_15215.
(9) Fe-coproporphyrin III => Heme. Fe-coproporphyrin III + 2 Hydrogen peroxide <=> Heme + 2 CO2 + 4 H2O (R11522, EC 1.3.98.5). Catalysed by hydrogen peroxide-dependent heme synthase: B1756_10560.

Cobalamin biosynthesis, aerobic, uroporphyrinogen III => precorrin 2 => cobyrinate a,c-diamide (module M00925, partly present)
(1) Uroporphyrinogen III => Precorrin 2. Reaction R03194 (B1756_08570), as in step 1 of module M00924.
(2) Precorrin 2 => Precorrin 3A. S-Adenosyl-L-methionine + Precorrin 2 <=> S-Adenosyl-L-homocysteine + Precorrin 3A + H+ (R03948, EC 2.1.1.130). Catalysed by precorrin-2/cobalt-factor-2 C20-methyltransferase: B1756_02435.
(3) Precorrin 3A => Precorrin 3B. Reaction R05217. No gene is listed for this step.
(4) Precorrin 3B => Precorrin 4. S-Adenosyl-L-methionine + Precorrin 3B <=> S-Adenosyl-L-homocysteine + Precorrin 4 (R05180, EC 2.1.1.131). Catalysed by precorrin-3B C17-methyltransferase / cobalt-factor III methyltransferase: B1756_11715, B1756_11720.
(5) Precorrin 4 => Precorrin 5. S-Adenosyl-L-methionine + Precorrin 4 <=> S-Adenosyl-L-homocysteine + Precorrin 5 (R05181, EC 2.1.1.133). Catalysed by precorrin-4/cobalt-precorrin-4 C11-methyltransferase: B1756_02430.
(6) Precorrin 5 => Precorrin 6X. Reaction R05219. No gene is listed for this step.
(7) Precorrin 6X => Precorrin 6Y. Reaction R05150. No gene is listed for this step.
(8) Precorrin 6Y => Precorrin 8X. Reaction R05149. No gene is listed for this step.
(9) Precorrin 8X <=> Hydrogenobyrinate (R05177, EC 5.4.99.61). Catalysed by precorrin-8X/cobalt-precorrin-8 methylmutase: B1756_17780.
(10) Hydrogenobyrinate => Hydrogenobyrinate a,c diamide. Hydrogenobyrinate + 2 L-Glutamine + 2 ATP + 2 H2O <=> Hydrogenobyrinate a,c diamide + 2 Orthophosphate + 2 L-Glutamate + 2 ADP (R05224, EC 6.3.5.9). Catalysed by cobyrinic acid a,c-diamide synthase: B1756_02460.
(11) Hydrogenobyrinate a,c diamide => Cob(II)yrinate a,c diamide. Hydrogenobyrinate a,c diamide + Cobalt ion + ATP + H2O <=> Cob(II)yrinate a,c diamide + Orthophosphate + ADP + H+ (R05227, EC 6.6.1.2). Catalysed by cobaltochelatase CobN: B1756_17775.

Menaquinone biosynthesis, chorismate (+ polyprenyl-PP) => menaquinol (module M00116, partly present)
(1) Chorismate <=> Isochorismate (R01717, EC 5.4.4.2). Catalysed by menaquinone-specific isochorismate synthase: B1756_18650.
(2) Isochorismate => 2-Succinyl-5-enolpyruvyl-6-hydroxy-3-cyclohexene-1-carboxylate. Isochorismate + 2-Oxoglutarate <=> 2-Succinyl-5-enolpyruvyl-6-hydroxy-3-cyclohexene-1-carboxylate + CO2 (R08165, EC 2.2.1.9). Catalysed by 2-succinyl-5-enolpyruvyl-6-hydroxy-3-cyclohexene-1-carboxylate synthase: B1756_18645.
(3) 2-Succinyl-5-enolpyruvyl-6-hydroxy-3-cyclohexene-1-carboxylate => (1R,6R)-6-Hydroxy-2-succinylcyclohexa-2,4-diene-1-carboxylate. Reaction R08166. No gene is listed for this step.
(4) (1R,6R)-6-Hydroxy-2-succinylcyclohexa-2,4-diene-1-carboxylate => 2-Succinylbenzoate. 2-Succinylbenzoate + H2O <=> (1R,6R)-6-Hydroxy-2-succinylcyclohexa-2,4-diene-1-carboxylate (R04031, EC 4.2.1.113). Catalysed by o-succinylbenzoate synthase: B1756_18600.
(5) 2-Succinylbenzoate => 2-Succinylbenzoyl-CoA. ATP + 2-Succinylbenzoate + CoA <=> AMP + Diphosphate + 2-Succinylbenzoyl-CoA (R04030, EC 6.2.1.26). Catalysed by o-succinylbenzoate---CoA ligase: B1756_18595.
(6) 2-Succinylbenzoyl-CoA => 1,4-Dihydroxy-2-naphthoyl-CoA. 2-Succinylbenzoyl-CoA <=> 1,4-Dihydroxy-2-naphthoyl-CoA + H2O (R07263, EC 4.1.3.36). Catalysed by naphthoate synthase: B1756_18635.
(7) 1,4-Dihydroxy-2-naphthoyl-CoA => 1,4-Dihydroxy-2-naphthoate. Reaction R07262. No gene is listed for this step.
(8) 1,4-Dihydroxy-2-naphthoate + all-trans-Polyprenyl diphosphate => Demethylmenaquinol. all-trans-Polyprenyl diphosphate + 1,4-Dihydroxy-2-naphthoate <=> Demethylmenaquinol + Diphosphate + CO2 (R10757, EC 2.5.1.74). Catalysed by 1,4-dihydroxy-2-naphthoate polyprenyltransferase: B1756_03045, B1756_18605.
(9) Demethylmenaquinol => Menaquinol. Reaction R09736. No gene is listed for this step.

De novo pyrimidine biosynthesis, glutamine (+ PRPP) => UMP (module M00051, partly present)
(1) L-Glutamine => Carbamoyl phosphate. 2 ATP + L-Glutamine + HCO3- + H2O <=> 2 ADP + Orthophosphate + L-Glutamate + Carbamoyl phosphate (R00575, EC 6.3.5.5). Catalysed by carbamoyl-phosphate synthase large subunit: B1756_14720; carbamoyl-phosphate synthase small subunit: B1756_05185.
(2) Carbamoyl phosphate => N-Carbamoyl-L-aspartate. Carbamoyl phosphate + L-Aspartate <=> Orthophosphate + N-Carbamoyl-L-aspartate (R01397, EC 2.1.3.2). Catalysed by aspartate carbamoyltransferase catalytic subunit: B1756_17755; aspartate carbamoyltransferase regulatory subunit: B1756_17750.
(3) N-Carbamoyl-L-aspartate => (S)-Dihydroorotate. Reaction R01993. No gene is listed for this step.
(4) (S)-Dihydroorotate => Orotate. (S)-Dihydroorotate + Quinone <=> Orotate + Hydroquinone (R01868, EC 1.3.5.2). Catalysed by dihydroorotate dehydrogenase: B1756_11085.
(5) Orotate + 5-Phospho-alpha-D-ribose 1-diphosphate => Orotidine 5'-phosphate. Orotidine 5'-phosphate + Diphosphate <=> Orotate + 5-Phospho-alpha-D-ribose 1-diphosphate (R01870, EC 2.4.2.10). Catalysed by orotate phosphoribosyltransferase: B1756_16345.
(6) Orotidine 5'-phosphate => UMP. Orotidine 5'-phosphate <=> UMP + CO2 (R00965, EC 4.1.1.23). Catalysed by orotidine-5'-phosphate decarboxylase: B1756_02470.

Riboflavin biosynthesis, fungi, GTP => riboflavin/FMN/FAD (module M00911, partly present)
(1) GTP => 2,5-Diamino-6-(5-phospho-D-ribosylamino)pyrimidin-4(3H)-one. Reaction R00425. No gene is listed for this step.
(2) 2,5-Diamino-6-(5-phospho-D-ribosylamino)pyrimidin-4(3H)-one => 2,5-Diamino-6-(5-phospho-D-ribitylamino)pyrimidin-4(3H)-one. 2,5-Diamino-6-(5-phospho-D-ribosylamino)pyrimidin-4(3H)-one + NADH + H+ <=> 2,5-Diamino-6-(5-phospho-D-ribitylamino)pyrimidin-4(3H)-one + NAD+ (R09375, EC 1.1.1.302). Catalysed by 2,5-diamino-6-(ribosylamino)-4(3H)-pyrimidinone 5'-phosphate reductase: B1756_02275. Alternatively: 2,5-Diamino-6-(5-phospho-D-ribosylamino)pyrimidin-4(3H)-one + NADPH + H+ <=> 2,5-Diamino-6-(5-phospho-D-ribitylamino)pyrimidin-4(3H)-one + NADP+ (R09376, EC 1.1.1.302). Catalysed by 2,5-diamino-6-(ribosylamino)-4(3H)-pyrimidinone 5'-phosphate reductase: B1756_02275.
(3) 2,5-Diamino-6-(5-phospho-D-ribitylamino)pyrimidin-4(3H)-one => 5-Amino-6-(5'-phospho-D-ribitylamino)uracil. Reaction R09377. No gene is listed for this step.
(4) 5-Amino-6-(5'-phospho-D-ribitylamino)uracil => 5-Amino-6-(1-D-ribitylamino)uracil. Reaction R07280. No gene is listed for this step.
(5) New starting compound: D-Ribulose 5-phosphate => L-3,4-Dihydroxybutan-2-one 4-phosphate. D-Ribulose 5-phosphate <=> L-3,4-Dihydroxybutan-2-one 4-phosphate + Formate (R07281, EC 4.1.99.12). Catalysed by 3,4-dihydroxy 2-butanone 4-phosphate synthase: B1756_12380.
(6) 5-Amino-6-(1-D-ribitylamino)uracil + L-3,4-Dihydroxybutan-2-one 4-phosphate => 6,7-Dimethyl-8-(D-ribityl)lumazine. 5-Amino-6-(1-D-ribitylamino)uracil + L-3,4-Dihydroxybutan-2-one 4-phosphate <=> 6,7-Dimethyl-8-(D-ribityl)lumazine + 2 H2O + Orthophosphate (R04457, EC 2.5.1.78). Catalysed by 6,7-dimethyl-8-ribityllumazine synthase: B1756_15135.
(7) 6,7-Dimethyl-8-(D-ribityl)lumazine => Riboflavin. 2 6,7-Dimethyl-8-(D-ribityl)lumazine <=> Riboflavin + 5-Amino-6-(1-D-ribitylamino)uracil (R00066, EC 2.5.1.9). Catalysed by riboflavin synthase: B1756_10435.
(8) Riboflavin => FMN. Reaction R00549. No gene is listed for this step.
(9) FMN => FAD. Reaction R00161. No gene is listed for this step.

NAD biosynthesis, aspartate => quinolinate => NAD (module M00115, partly present)
(1) L-Aspartate => Iminoaspartate. L-Aspartate + Oxygen <=> Iminoaspartate + Hydrogen peroxide (R00481, EC 1.4.3.16). Catalysed by L-aspartate oxidase: B1756_11305.
(2) Iminoaspartate => Quinolinate. Quinolinate + 2 H2O + Orthophosphate <=> Iminoaspartate + Glycerone phosphate (R04292, EC 2.5.1.72). Catalysed by quinolinate synthase: B1756_11300.
(3) Quinolinate => Nicotinate D-ribonucleotide. Nicotinate D-ribonucleotide + Diphosphate + CO2 <=> Quinolinate + 5-Phospho-alpha-D-ribose 1-diphosphate (R03348, EC 2.4.2.19). Catalysed by nicotinate-nucleotide pyrophosphorylase (carboxylating): B1756_11335.
(4) Nicotinate D-ribonucleotide => Deamino-NAD+. Reaction R03005. No gene is listed for this step.
(5) Deamino-NAD+ => NAD+. ATP + Deamino-NAD+ + Ammonia <=> AMP + Diphosphate + NAD+ (R00189, EC 6.3.1.5). Catalysed by NAD+ synthase: B1756_06965, B1756_15320.

Pantothenate biosynthesis, valine/L-aspartate => pantothenate (module M00119, partly present)
(1) L-Valine <=> 3-Methyl-2-oxobutanoic acid. L-Valine + 2-Oxoglutarate <=> 3-Methyl-2-oxobutanoic acid + L-Glutamate (R01214, EC 2.6.1.42). Catalysed by branched-chain amino acid aminotransferase: B1756_05325, B1756_13195.
(2) 3-Methyl-2-oxobutanoic acid => 2-Dehydropantoate. Reaction R01226 (B1756_04490), as in step 1 of module M00914.
(3) 2-Dehydropantoate => (R)-Pantoate. Reaction R02472 (B1756_08535, B1756_14900), as in step 2 of module M00914.
(4) New starting compound: L-Aspartate => beta-Alanine. L-Aspartate <=> beta-Alanine + CO2 (R00489, EC 4.1.1.11). Catalysed by tyrosine decarboxylase / aspartate 1-decarboxylase: B1756_06520.
(5) (R)-Pantoate + beta-Alanine => Pantothenate. Reaction R02473. No gene is listed for this step.

Lipoic acid biosynthesis, plants and bacteria, octanoyl-ACP => dihydrolipoyl-E2/H (module M00881, partly present)
(1) Octanoyl-[acp] => [Lipoyl-carrier protein E2]-N6-octanoyl-L-lysine. Reaction R12427. No gene is listed for this step.
(2) [Lipoyl-carrier protein E2]-N6-octanoyl-L-lysine => Enzyme N6-(dihydrolipoyl)lysine. [Lipoyl-carrier protein E2]-N6-octanoyl-L-lysine + [Fe-S] cluster scaffold protein carrying a [4Fe-4S]2+ cluster + 2 S-Adenosyl-L-methionine + 2 Reduced [2Fe-2S] ferredoxin + 8 H+ <=> Enzyme N6-(dihydrolipoyl)lysine + [Fe-S] cluster scaffold protein + 2 Hydrogen sulfide + 4 Fe2+ + 2 L-Methionine + 2 5'-Deoxyadenosine + 2 Oxidized [2Fe-2S] ferredoxin (R12423, EC 2.8.1.8). Catalysed by lipoyl synthase: B1756_09230.
(3) From the substrate of step 1: Octanoyl-[acp] => [Glycine cleavage system H]-N6-octanoyl-L-lysine. Reaction R12428. No gene is listed for this step.
(4) [Glycine cleavage system H]-N6-octanoyl-L-lysine => Dihydrolipoylprotein. [Glycine cleavage system H]-N6-octanoyl-L-lysine + [Fe-S] cluster scaffold protein carrying a [4Fe-4S]2+ cluster + 2 S-Adenosyl-L-methionine + 2 Reduced [2Fe-2S] ferredoxin + 8 H+ <=> Dihydrolipoylprotein + [Fe-S] cluster scaffold protein + 2 Hydrogen sulfide + 4 Fe2+ + 2 L-Methionine + 2 5'-Deoxyadenosine + 2 Oxidized [2Fe-2S] ferredoxin (R12424, EC 2.8.1.8). Catalysed by lipoyl synthase: B1756_09230.

Further reactions
- 3-Ketoglutaryl-[acp] methyl ester => 3-Hydroxyglutaryl-[acp] methyl ester. 3-Ketoglutaryl-[acp] methyl ester + NADPH + H+ <=> 3-Hydroxyglutaryl-[acp] methyl ester + NADP+ (R10116, EC 1.1.1.100). Catalysed by 3-oxoacyl-[acyl-carrier protein] reductase: B1756_00735, B1756_01255, B1756_10385, B1756_11425, B1756_16775, B1756_17650, B1756_18080.
- 3-Ketopimeloyl-[acp] methyl ester => 3-Hydroxypimeloyl-[acp] methyl ester. 3-Ketopimeloyl-[acp] methyl ester + NADPH + H+ <=> 3-Hydroxypimeloyl-[acp] methyl ester + NADP+ (R10120, EC 1.1.1.100). Catalysed by 3-oxoacyl-[acyl-carrier protein] reductase: B1756_00735, B1756_01255, B1756_10385, B1756_11425, B1756_16775, B1756_17650, B1756_18080.
- Adenylyl-[sulfur-carrier protein] => Thiocarboxy-[sulfur-carrier protein]. [Enzyme]-S-sulfanylcysteine + Adenylyl-[sulfur-carrier protein] + Reduced acceptor <=> AMP + Thiocarboxy-[sulfur-carrier protein] + [Enzyme]-cysteine + Acceptor (R07461, EC 2.8.1.4). Catalysed by tRNA uracil 4-sulfurtransferase: B1756_18190.
- Cob(II)yrinate a,c diamide => Adenosyl cobyrinate a,c diamide. 2 ATP + 2 Cob(II)yrinate a,c diamide + [Reduced NADPH---hemoprotein reductase] <=> 2 Triphosphate + 2 Adenosyl cobyrinate a,c diamide + [Oxidized NADPH---hemoprotein reductase] (R12184, EC 2.5.1.17). Catalysed by cob(I)alamin adenosyltransferase: B1756_16990; cob(I)alamin adenosyltransferase: B1756_02250.
- Adenosyl cobyrinate a,c diamide => Adenosyl cobyrinate hexaamide. Adenosyl cobyrinate a,c diamide + 4 L-Glutamine + 4 ATP + 4 H2O <=> Adenosyl cobyrinate hexaamide + 4 L-Glutamate + 4 Orthophosphate + 4 ADP (R05225, EC 6.3.5.10). Catalysed by adenosylcobyric acid synthase: B1756_02230.
- Adenosine-GDP-cobinamide + alpha-Ribazole => Cobamide coenzyme. Cobamide coenzyme + GMP <=> Adenosine-GDP-cobinamide + alpha-Ribazole (R05223, EC 2.7.8.26). Catalysed by adenosylcobinamide-GDP ribazoletransferase: B1756_03180.
- 6-(Hydroxymethyl)-7,8-dihydropterin => Dihydropteroate. 6-(Hydroxymethyl)-7,8-dihydropterin + 4-Aminobenzoate <=> Dihydropteroate + H2O (R03066, EC 2.5.1.15). Catalysed by dihydropteroate synthase: B1756_00020.
- 6-Hydroxymethyl-7,8-dihydropterin diphosphate => Dihydropteroate. 6-Hydroxymethyl-7,8-dihydropterin diphosphate + 4-Aminobenzoate <=> Diphosphate + Dihydropteroate (R03067, EC 2.5.1.15). Catalysed by dihydropteroate synthase: B1756_00020.
- Dihydrofolate <=> Tetrahydrofolate. Tetrahydrofolate + NAD+ <=> Dihydrofolate + NADH + H+ (R00936, EC 1.5.1.3). Catalysed by dihydrofolate reductase: B1756_18145.
- Dihydrofolate <=> Tetrahydrofolate. Tetrahydrofolate + NADP+ <=> Dihydrofolate + NADPH + H+ (R00939, EC 1.5.1.3). Catalysed by dihydrofolate reductase: B1756_18145.
- UDP-glucose => UDP-glucuronate. UDP-glucose + H2O + 2 NAD+ <=> UDP-glucuronate + 2 NADH + 2 H+ (R00286, EC 1.1.1.22). Catalysed by UDPglucose 6-dehydrogenase: B1756_13735.
- 7,8-Diaminononanoate => Dethiobiotin. ATP + 7,8-Diaminononanoate + CO2 <=> ADP + Orthophosphate + Dethiobiotin (R03182, EC 6.3.3.3). Catalysed by dethiobiotin synthetase: B1756_14340.
- L-Tyrosine => Tyramine. L-Tyrosine <=> Tyramine + CO2 (R00736, EC 4.1.1.25). Catalysed by tyrosine decarboxylase / aspartate 1-decarboxylase: B1756_06520.
- 3-Aminopropanal => beta-Alanine. 3-Aminopropanal + NAD+ + H2O <=> beta-Alanine + NADH + H+ (R00904, EC 1.2.1.3). Catalysed by aldehyde dehydrogenase (NAD+): B1756_02610, B1756_07100, B1756_14040, B1756_15975, B1756_18505.
- Dihydrolipoylprotein => Enzyme N6-(dihydrolipoyl)lysine. Dihydrolipoylprotein + Lipoyl-carrier protein E2 <=> Glycine cleavage system H + Enzyme N6-(dihydrolipoyl)lysine (R12432, EC 2.3.1.204). Catalysed by lipoyl-[GcvH]:protein N-lipoyltransferase: B1756_09175.
- D-Ribose 5-phosphate + D-Glyceraldehyde 3-phosphate + L-Glutamine => Pyridoxal phosphate. D-Ribose 5-phosphate + D-Glyceraldehyde 3-phosphate + L-Glutamine <=> Pyridoxal phosphate + L-Glutamate + 3 H2O + Orthophosphate (R10089, EC 4.3.3.6). Catalysed by pyridoxal 5'-phosphate synthase pdxS subunit: B1756_11995; pyridoxal 5'-phosphate synthase pdxT subunit: B1756_05565.
- Heme => Heme O. Heme + H2O + trans,trans-Farnesyl diphosphate <=> Heme O + Diphosphate (R07411, EC 2.5.1.141). Catalysed by heme o synthase: B1756_15060.
- Heme O => Heme A. Heme O + H2O + 2 Acceptor <=> Heme A + 2 Reduced acceptor (R07412, EC 1.17.99.9). Catalysed by heme a synthase: B1756_16440.
- 7,8-Dihydroneopterin 3'-triphosphate => 6-Pyruvoyltetrahydropterin. 7,8-Dihydroneopterin 3'-triphosphate <=> 6-Pyruvoyltetrahydropterin + Triphosphate (R04286, EC 4.2.3.12). Catalysed by 6-pyruvoyltetrahydropterin/6-carboxytetrahydropterin synthase: B1756_05700, B1756_18450.
- 4-Methyl-5-(2-phosphooxyethyl)thiazole + 4-Amino-5-hydroxymethyl-2-methylpyrimidine diphosphate => Thiamin monophosphate. 4-Amino-5-hydroxymethyl-2-methylpyrimidine diphosphate + 4-Methyl-5-(2-phosphooxyethyl)thiazole <=> Diphosphate + Thiamin monophosphate (R03223, EC 2.5.1.3). Catalysed by thiamine-phosphate pyrophosphorylase: B1756_07720; hydroxymethylpyrimidine kinase / phosphomethylpyrimidine kinase / thiamine-phosphate diphosphorylase: B1756_10205.
- NAD+ => NADP+. ATP + NAD+ <=> ADP + NADP+ (R00104, EC 2.7.1.23). Catalysed by NAD+ kinase: B1756_07055, B1756_17990.
- Dihydrofolate <=> Folate. Dihydrofolate + NAD+ <=> Folate + NADH + H+ (R02235, EC 1.5.1.3). Catalysed by dihydrofolate reductase: B1756_18145.
- Folate => Tetrahydrofolate. Tetrahydrofolate + 2 NAD+ <=> Folate + 2 NADH + 2 H+ (R00937, EC 1.5.1.3). Catalysed by dihydrofolate reductase: B1756_18145.
- Folate => Tetrahydrofolate. Tetrahydrofolate + 2 NADP+ <=> Folate + 2 NADPH + 2 H+ (R00940, EC 1.5.1.3). Catalysed by dihydrofolate reductase: B1756_18145.
- Dihydrofolate <=> Folate. Dihydrofolate + NADP+ <=> Folate + NADPH + H+ (R02236, EC 1.5.1.3). Catalysed by dihydrofolate reductase: B1756_18145.
- Thiamine => 5-(2-Hydroxyethyl)-4-methylthiazole + 4-Amino-5-hydroxymethyl-2-methylpyrimidine. Thiamine + H2O <=> 4-Amino-5-hydroxymethyl-2-methylpyrimidine + 5-(2-Hydroxyethyl)-4-methylthiazole + H+ (R02133, EC 3.5.99.2). Catalysed by thiaminase (transcriptional activator TenA): B1756_11095.
- 4-Amino-5-hydroxymethyl-2-methylpyrimidine => 4-Amino-2-methyl-5-(phosphooxymethyl)pyrimidine. ATP + 4-Amino-5-hydroxymethyl-2-methylpyrimidine <=> ADP + 4-Amino-2-methyl-5-(phosphooxymethyl)pyrimidine (R03471, EC 2.7.1.49). Catalysed by hydroxymethylpyrimidine kinase / phosphomethylpyrimidine kinase / thiamine-phosphate diphosphorylase: B1756_10205.
- 5-(2-Hydroxyethyl)-4-methylthiazole => 4-Methyl-5-(2-phosphooxyethyl)thiazole. ATP + 5-(2-Hydroxyethyl)-4-methylthiazole <=> ADP + 4-Methyl-5-(2-phosphooxyethyl)thiazole (R04448, EC 2.7.1.50). Catalysed by hydroxyethylthiazole kinase: B1756_07725.
- Enzyme N6-(dihydrolipoyl)lysine <=> Enzyme N6-(lipoyl)lysine. Enzyme N6-(dihydrolipoyl)lysine + NAD+ <=> Enzyme N6-(lipoyl)lysine + NADH + H+ (R07618, EC 1.8.1.4). Catalysed by dihydrolipoyl dehydrogenase: B1756_09250, B1756_15615.
- L-Methionine => S-Adenosyl-L-methionine. Orthophosphate + Diphosphate + S-Adenosyl-L-methionine <=> ATP + L-Methionine + H2O (R00177, EC 2.5.1.6). Catalysed by S-adenosylmethionine synthetase: B1756_18200.
- Nicotinate => Nicotinate D-ribonucleotide. Nicotinate D-ribonucleotide + Diphosphate + ADP + Orthophosphate <=> Nicotinate + 5-Phospho-alpha-D-ribose 1-diphosphate + ATP + H2O + H+ (R01724, EC 6.3.4.21). Catalysed by nicotinate phosphoribosyltransferase: B1756_07450, B1756_15885.
- Cob(I)alamin => Cobamide coenzyme. ATP + Cob(I)alamin <=> Triphosphate + Cobamide coenzyme (R01492, EC 2.5.1.17). Catalysed by cob(I)alamin adenosyltransferase: B1756_16990; cob(I)alamin adenosyltransferase: B1756_02250.
- Reduced FMN => Dimethylbenzimidazole. Reduced FMN + Oxygen <=> Dimethylbenzimidazole + D-Erythrose 4-phosphate + H2O (R09083, EC 1.13.11.79). Catalysed by 5,6-dimethylbenzimidazole synthase: B1756_13280.
- Octanoic acid => [Lipoyl-carrier protein E2]-N6-octanoyl-L-lysine. ATP + Octanoic acid + Lipoyl-carrier protein E2 <=> [Lipoyl-carrier protein E2]-N6-octanoyl-L-lysine + AMP + Diphosphate (R12429, EC 6.3.1.20). Catalysed by lipoate---protein ligase: B1756_13575.
- 7,8-Dihydrobiopterin => Tetrahydrobiopterin. Tetrahydrobiopterin + NADP+ <=> 7,8-Dihydrobiopterin + NADPH + H+ (R11765, EC 1.5.1.3). Catalysed by dihydrofolate reductase: B1756_18145.

Modules complete in this genome
- Adenine ribonucleotide biosynthesis, IMP => ADP,ATP (M00049)
- Pyrimidine ribonucleotide biosynthesis, UMP => UDP/UTP,CDP/CTP (M00052)
- C1-unit interconversion, prokaryotes (M00140)
- F420 biosynthesis, archaea (M00378)
- Molybdenum cofactor biosynthesis, GTP => molybdenum cofactor (M00880)
- Coenzyme A biosynthesis, archaea, 2-oxoisovalerate => 4-phosphopantoate => CoA (M00914)
- Pyridoxal phosphate biosynthesis, R5P + glyceraldehyde-3P + glutamine => pyridoxal-P (M00916)
- Biotin biosynthesis, BioU pathway, pimeloyl-ACP/CoA => biotin (M00950)
- Thiamine biosynthesis, archaea, AIR (+ NAD+) => TMP/TPP (M00896)
